dopamine degradation in Isoalcanivorax pacificus
Subsystem of Alcanivorax-pacificus (paromita98/RECONSTRUCTION-OF-GENOME-SCALE-METABOLIC-MODEL), a genome-scale metabolic model of Isoalcanivorax pacificus. It holds 24 reactions and 9 genes.

reaction | equation | compartment | EC | gene rule | PMID
rxn00196_c0: 2,5-dioxopentanoate:NADP+ 5-oxidoreductase | H2O + NADP + 2,5-Dioxopentanoate ⇌ 2 H+ + 2-Oxoglutarate + NADPH | cytosol | 1.2.1.3, 1.1.1.70 | NZ_CP004387_1_122227_120842 or NZ_CP004387_1_1313440_1312046 or NZ_CP004387_1_1556292_1557737 or NZ_CP004387_1_1605592_1607118 or NZ_CP004387_1_2084304_2082997 or NZ_CP004387_1_2840648_2839215 or NZ_CP004387_1_773321_771885 | -
rxn00506_c0: Acetaldehyde:NAD+ oxidoreductase | H2O + NAD + Acetaldehyde → 2 H+ + NADH + Acetate | cytosol | 1.2.1.5 | NZ_CP004387_1_122227_120842 or NZ_CP004387_1_1313440_1312046 or NZ_CP004387_1_1556280_1557737 or NZ_CP004387_1_1605592_1607118 or NZ_CP004387_1_2084304_2082997 or NZ_CP004387_1_773321_771885 | -
rxn00653_c0: 3-aminopropanal:NAD+ oxidoreductase | 2 H+ + NADH + beta-Alanine ⇌ H2O + NAD + 3-Aminopropanal | cytosol | 1.2.1.5 | NZ_CP004387_1_122227_120842 or NZ_CP004387_1_1313440_1312046 or NZ_CP004387_1_1556280_1557737 or NZ_CP004387_1_1605592_1607118 or NZ_CP004387_1_2084304_2082997 or NZ_CP004387_1_773321_771885 | -
rxn01286_c0: D-Glyceraldehyde:NAD+ oxidoreductase | H2O + NAD + D-Glyceraldehyde → 2 H+ + NADH + Glycerate | cytosol | 1.2.1.3, 1.1.1.70 | NZ_CP004387_1_122227_120842 or NZ_CP004387_1_1313440_1312046 or NZ_CP004387_1_1556292_1557737 or NZ_CP004387_1_1605592_1607118 or NZ_CP004387_1_2084304_2082997 or NZ_CP004387_1_773321_771885 | -
rxn01459_c0: 4-Aminobutyraldehyde:NAD+ oxidoreductase | H2O + NADP + 4-Aminobutanal → 2 H+ + NADPH + GABA | cytosol | 1.2.1.3, 1.1.1.70 | NZ_CP004387_1_122227_120842 or NZ_CP004387_1_1313440_1312046 or NZ_CP004387_1_1556292_1557737 or NZ_CP004387_1_1605592_1607118 or NZ_CP004387_1_2084304_2082997 or NZ_CP004387_1_773321_771885 | -
rxn01564_c0: Tryptamine:oxygen oxidoreductase(deaminating)(flavin-containing) | H2O + O2 + Tryptamine → NH3 + H2O2 + Indoleacetaldehyde | cytosol | 1.4.3.22 | - | -
rxn01937_c0: Indole-3-acetaldehyde:NAD+ oxidoreductase | H2O + NAD + Indoleacetaldehyde ⇌ 2 H+ + NADH + Indoleacetate | cytosol | 1.2.1.3, 1.1.1.70 | NZ_CP004387_1_122227_120842 or NZ_CP004387_1_1313440_1312046 or NZ_CP004387_1_1556292_1557737 or NZ_CP004387_1_1605592_1607118 or NZ_CP004387_1_2084304_2082997 or NZ_CP004387_1_773321_771885 | -
rxn01851_c0: 4-aminobutanal:NAD+ 1-oxidoreductase | H2O + NAD + 4-Aminobutanal → 2 H+ + NADH + GABA | cytosol | 1.2.1.3, 1.1.1.70 | NZ_CP004387_1_122227_120842 or NZ_CP004387_1_1313440_1312046 or NZ_CP004387_1_1556292_1557737 or NZ_CP004387_1_1605592_1607118 or NZ_CP004387_1_2084304_2082997 or NZ_CP004387_1_773321_771885 | -
rxn02106_c0: 2-Propyn-1-al:NAD+ oxidoreductase | H2O + NAD + 2-Propyn-1-al ⇌ 2 H+ + NADH + Propynoate | cytosol | 1.2.1.3, 1.1.1.70 | NZ_CP004387_1_122227_120842 or NZ_CP004387_1_1313440_1312046 or NZ_CP004387_1_1556292_1557737 or NZ_CP004387_1_1605592_1607118 or NZ_CP004387_1_2084304_2082997 or NZ_CP004387_1_773321_771885 | -
rxn02122_c0: D-Glucuronolactone:NAD+ oxidoreductase | 2 H2O + NAD + Glucurone → 3 H+ + NADH + D-Glucarate | cytosol | 1.2.1.3, 1.1.1.70 | NZ_CP004387_1_122227_120842 or NZ_CP004387_1_1313440_1312046 or NZ_CP004387_1_1556292_1557737 or NZ_CP004387_1_1605592_1607118 or NZ_CP004387_1_2084304_2082997 or NZ_CP004387_1_773321_771885 | -
rxn02350_c0: 4-Trimethylammoniobutanal:NAD+ 1-oxidoreductase | H2O + NAD + 4-Trimethylammoniobutanal ⇌ 2 H+ + NADH + gamma-butyrobetaine | cytosol | 1.2.1.47 | NZ_CP004387_1_122227_120842 or NZ_CP004387_1_1313383_1312028 or NZ_CP004387_1_1556292_1557737 or NZ_CP004387_1_1605592_1607118 or NZ_CP004387_1_2084304_2082997 or NZ_CP004387_1_2840648_2839215 or NZ_CP004387_1_773321_771885 | -
rxn02364_c0: 3,4-Dihydroxyphenylacetaldehyde:NAD+ oxidoreductase | H2O + NAD + Protocatechuatealdehyde ⇌ 2 H+ + NADH + Homoprotocatechuate | cytosol | 1.2.1.5 | NZ_CP004387_1_122227_120842 or NZ_CP004387_1_1313440_1312046 or NZ_CP004387_1_1556280_1557737 or NZ_CP004387_1_1605592_1607118 or NZ_CP004387_1_2084304_2082997 or NZ_CP004387_1_773321_771885 | -
rxn02729_c0: (S)-Methylmalonate semialdehyde:NAD+ oxidoreductase | H2O + NAD + 3-Oxo-2-methylpropanoate ⇌ 2 H+ + NADH + Methylmalonate | cytosol | 1.2.1.3, 1.1.1.70 | NZ_CP004387_1_122227_120842 or NZ_CP004387_1_1313440_1312046 or NZ_CP004387_1_1556292_1557737 or NZ_CP004387_1_1605592_1607118 or NZ_CP004387_1_2084304_2082997 or NZ_CP004387_1_773321_771885 | -
rxn02853_c0: Imidazole acetaldehyde:NAD+ oxidoreductase | H2O + NAD + Imidazole acetaldehyde ⇌ 2 H+ + NADH + 4-Imidazoleacetate | cytosol | 1.2.1.3, 1.1.1.70 | NZ_CP004387_1_122227_120842 or NZ_CP004387_1_1313440_1312046 or NZ_CP004387_1_1556292_1557737 or NZ_CP004387_1_1605592_1607118 or NZ_CP004387_1_2084304_2082997 or NZ_CP004387_1_773321_771885 | -
rxn03106_c0: 3alpha,7alpha-Dihydroxy-5beta-cholestan-26-al:NAD+ oxidoreductase | H2O + NAD + 3alpha,7alpha-Dihydroxy-5beta-cholestan-26-al ⇌ 2 H+ + NADH + 3alpha,7alpha-Dihydroxy-5beta-cholestanate | cytosol | 1.2.1.3, 1.1.1.70 | NZ_CP004387_1_122227_120842 or NZ_CP004387_1_1313440_1312046 or NZ_CP004387_1_1556292_1557737 or NZ_CP004387_1_1605592_1607118 or NZ_CP004387_1_2084304_2082997 or NZ_CP004387_1_773321_771885 | -
rxn03335_c0: 3,4-Dihydroxymandelaldehyde:NAD+ oxidoreductase | H2O + NAD + 3,4-Dihydroxymandelaldehyde ⇌ 2 H+ + NADH + Dihydroxymandelic acid | cytosol | 1.2.1.5 | NZ_CP004387_1_122227_120842 or NZ_CP004387_1_1313440_1312046 or NZ_CP004387_1_1556280_1557737 or NZ_CP004387_1_1605592_1607118 or NZ_CP004387_1_2084304_2082997 or NZ_CP004387_1_773321_771885 | -
rxn03343_c0: 3-Methoxy-4-hydroxyphenylglycolaldehyde:NAD+ oxidoreductase | H2O + NAD + 3-Methoxy-4-hydroxyphenylglycolaldehyde ⇌ 2 H+ + NADH + Vanillylmandelic acid | cytosol | 1.2.1.5 | NZ_CP004387_1_122227_120842 or NZ_CP004387_1_1313440_1312046 or NZ_CP004387_1_1556280_1557737 or NZ_CP004387_1_1605592_1607118 or NZ_CP004387_1_2084304_2082997 or NZ_CP004387_1_773321_771885 | -
rxn03354_c0: 5-Hydroxyindoleacetaldehyde:NAD+ oxidoreductase | H2O + NAD + 5-Hydroxyindoleacetaldehyde ⇌ 2 H+ + NADH + 5-Hydroxyindoleacetate | cytosol | 1.2.1.3, 1.1.1.70 | NZ_CP004387_1_122227_120842 or NZ_CP004387_1_1313440_1312046 or NZ_CP004387_1_1556292_1557737 or NZ_CP004387_1_1605592_1607118 or NZ_CP004387_1_2084304_2082997 or NZ_CP004387_1_773321_771885 | -
rxn03423_c0: N4-Acetylaminobutanal:NAD+ oxidoreductase | H2O + NAD + N4-Acetylaminobutanal ⇌ 2 H+ + NADH + 4-Acetamidobutanoate | cytosol | 1.2.1.3, 1.1.1.70 | NZ_CP004387_1_122227_120842 or NZ_CP004387_1_1313440_1312046 or NZ_CP004387_1_1556292_1557737 or NZ_CP004387_1_1605592_1607118 or NZ_CP004387_1_2084304_2082997 or NZ_CP004387_1_773321_771885 | -
rxn03598_c0: Chloroacetaldehyde:NAD+ oxidoreductase | H2O + NAD + 2-Chloroethanal ⇌ 2 H+ + NADH + Chloroacetic acid | cytosol | 1.2.1.3, 1.1.1.70 | NZ_CP004387_1_122227_120842 or NZ_CP004387_1_1313440_1312046 or NZ_CP004387_1_1556292_1557737 or NZ_CP004387_1_1605592_1607118 or NZ_CP004387_1_2084304_2082997 or NZ_CP004387_1_773321_771885 | -
rxn04234_c0: Aldehyde:NAD+ oxidoreductase | H2O + NAD + Perillaldehyde ⇌ 2 H+ + NADH + Perillic acid | cytosol | 1.2.1.3, 1.1.1.70 | NZ_CP004387_1_122227_120842 or NZ_CP004387_1_1313440_1312046 or NZ_CP004387_1_1556292_1557737 or NZ_CP004387_1_1605592_1607118 or NZ_CP004387_1_2084304_2082997 or NZ_CP004387_1_773321_771885 | -
rxn09975_c0: 1-octanal dehydrogenase (NAD+) | H2O + NAD + octanal ⇌ 2 H+ + NADH + octanoate | cytosol | 1.2.1.3, 1.1.1.70 | NZ_CP004387_1_122227_120842 or NZ_CP004387_1_1313440_1312046 or NZ_CP004387_1_1556292_1557737 or NZ_CP004387_1_1605592_1607118 or NZ_CP004387_1_2084304_2082997 or NZ_CP004387_1_773321_771885 | -
rxn19124_c0: fatty aldehyde dehydrogenase | H2O + NAD + 1-Octanal ⇌ 2 H+ + NADH + octanoate | cytosol | 1.2.1.3, 1.1.1.70 | NZ_CP004387_1_122227_120842 or NZ_CP004387_1_1313440_1312046 or NZ_CP004387_1_1556292_1557737 or NZ_CP004387_1_1605592_1607118 or NZ_CP004387_1_2084304_2082997 or NZ_CP004387_1_773321_771885 | -
rxn33160_c0: 3-Butyn-1-al:NAD+ oxidoreductase | H2O + NAD + 3-Butyn-1-al ⇌ 2 H+ + NADH + 3-Butynoate | cytosol | 1.2.1.3, 1.1.1.70 | NZ_CP004387_1_122227_120842 or NZ_CP004387_1_1313440_1312046 or NZ_CP004387_1_1556292_1557737 or NZ_CP004387_1_1605592_1607118 or NZ_CP004387_1_2084304_2082997 or NZ_CP004387_1_773321_771885 | -